One subsystem of AGORA 1.03 Clostridium saccharogumia DSM 17460, a genome-scale metabolic model of Clostridium saccharogumia DSM 17460: 6 reactions and 8 genes.

1. Alpha-galactosidase (EC 3.2.1.22)
   Water + mannotriose (beta-1,4) ⇌ D-Galactose + Melibiose  (cytosol)
   Genes: g.240337.CDS.1323 or g.240337.CDS.247 or g.240337.CDS.85

2. a-galactosidase (stachyose)
   Water + Stachyose ⇌ D-Galactose + Raffinose  (cytosol)
   Genes: g.240337.CDS.85 or g.240337.CDS.247 or g.240337.CDS.1323

3. Raffinose galactohydrolase, EC 3.2.1, 3.2.1.22
   Water + Raffinose → D-Galactose + Sucrose  (cytosol)
   Genes: g.240337.CDS.85 or g.240337.CDS.247 or g.240337.CDS.1323

4. sucrose hydrolyzing enzyme, EC 2.4.1.10, 2.4.1.4, 2.4.1.9
   Water + Sucrose → D-Fructose + D-glucose  (cytosol)
   Genes: g.240337.CDS.1263 or g.240337.CDS.443

5. raffinose hydrolyzing enzyme, EC 3.2.1.26
   Water + Raffinose → D-Fructose + Melibiose  (cytosol)
   Genes: g.240337.CDS.2451 or g.240337.CDS.1836 or g.240337.CDS.1583

6. a-galactosidase (melibiose), EC 3.2.1.22
   Water + Melibiose → D-Galactose + D-glucose  (cytosol)
   Genes: g.240337.CDS.1323 or g.240337.CDS.85 or g.240337.CDS.247

Subsystem: Plant polysaccharide degradation